Reactions with no subsystem in Escherichia coli B (genome 37762.6) (part 3 of 4)
Subsystem of BiGGr 37762_6, a genome-scale metabolic model of Escherichia coli B (genome 37762.6). It holds 578 reactions and 248 genes.

282. acetyl-CoA:L-phenylalanine N-acetyltransferase
   acetyl-CoA(4-) + L-phenylalanine zwitterion → Ecoli_panGEMs__C03519 + coenzyme A(4-)  (cytosol)
   Genes: KJKPBCMM_04121

283. Rhamanosyl-N-acetylglucosamyl-undecaprenyl diphosphate O-acetyltransferase (LPS O16 antigen biosynthesis)
   acetyl-CoA(4-) + Rhamanosyl-N-acetylglucosamyl-undecaprenyl diphosphate → O-acetyl-rhamanosyl-N-acetylglucosamyl-undecaprenyl diphosphate + coenzyme A(4-)  (cytosol)
   Genes: GAP

284. Glucosyltransferase I (LPS O16 antigen biosynthesis)
   O-acetyl-rhamanosyl-N-acetylglucosamyl-undecaprenyl diphosphate + UDP-alpha-D-glucose(2-) → Glucosyl-O-acetyl-rhamanosyl-N-acetylglucosamyl-undecaprenyl diphosphate + hydron + UDP(3-)  (cytosol)
   Genes: GAP

285. Galactofuranosyltransferase (LPS O16 antigen biosynthesis)
   Glucosyl-O-acetyl-rhamanosyl-N-acetylglucosamyl-undecaprenyl diphosphate + UDP-alpha-D-galactofuranose(2-) → Galactofuranosyl-glucosyl-O-acetyl-rhamanosyl-N-acetylglucosamyl-undecaprenyl diphosphate + hydron + UDP(3-)  (cytosol)
   Genes: GAP

286. Glucosyltransferase II (LPS O16 antigen biosynthesis)
   Galactofuranosyl-glucosyl-O-acetyl-rhamanosyl-N-acetylglucosamyl-undecaprenyl diphosphate + UDP-alpha-D-glucose(2-) → hydron + O16 antigen undecaprenyl diphosphate + UDP(3-)  (cytosol)

287. Poly-?-1,6-N-acetyl-D-glucosamine synthase
   Poly-?-1,6-N-acetyl-D-glucosamine + UDP(3-) ⇌ UDP-N-acetyl-alpha-D-glucosamine(2-)  (cytosol)
   Genes: KJKPBCMM_01856 and KJKPBCMM_01857

288. Acylphosphatase (C14:0)
   water + Tetradecanoyl-phosphate (n-C14:0) → 2 hydron + hydrogenphosphate + tetradecanoate  (cytosol)
   Genes: KJKPBCMM_01802

289. 2-acyl-glycerophospho-ethanolamine acyltransferase (n-C14:0)
   PE(0:0/14:0) + ATP(4-) + tetradecanoate → adenosine 5'-monophosphate(2-) + Phosphatidylethanolamine (ditetradecanoyl, n-C14:0) + diphosphate(3-)  (cytosol)
   Genes: KJKPBCMM_03530

290. 2-acyl-glycerophospho-glycerol acyltransferase (n-C14:0)
   2-Acyl-sn-glycero-3-phosphoglycerol (n-C14:0) + ATP(4-) + tetradecanoate → adenosine 5'-monophosphate(2-) + Phosphatidylglycerol (ditetradecanoyl, n-C14:0) + diphosphate(3-)  (cytosol)
   Genes: KJKPBCMM_03530

291. Lysophospholipase L2 (acyltransferase, 2-acyl-glycerophosphoglycerol, n-C14:0)
   2-Acyl-sn-glycero-3-phosphoglycerol (n-C14:0) + Phosphatidylglycerol (ditetradecanoyl, n-C14:0) → Acyl phosphatidylglycerol (n-C14:0) + sn-glycero-3-phosphoglycerol(1-)  (cytosol)
   Genes: KJKPBCMM_00125

292. Lysophospholipase L2 (acyltransferase, 2-acyl-glycerophosphoethanolamine, n-C14:0)
   PE(0:0/14:0) + Phosphatidylglycerol (ditetradecanoyl, n-C14:0) → Acyl phosphatidylglycerol (n-C14:0) + glycerophosphatidylethanolamine  (cytosol)
   Genes: KJKPBCMM_00125

293. Ferrichrome reductase
   FADH2(2-) + 2 Ferrichrome → Flavin adenine dinucleotide oxidized + 2 iron(2+) + 2 Ferrichrome minus Fe(III) + 2 hydron  (cytosol)

294. Aerobactin reductase
   2 Aerobactin + FADH2(2-) → 2 aerobactinate(3-) + Flavin adenine dinucleotide oxidized + 2 iron(2+) + 2 hydron  (cytosol)

295. Ferroxamine reductase
   FADH2(2-) + 2 Generic ferrioxamine-Fe-III → Flavin adenine dinucleotide oxidized + 2 iron(2+) + 2 Ferroxamine minus Fe(3) + 2 hydron  (cytosol)
   Genes: KJKPBCMM_00684

296. Fe(III)hydroxamate reductase
   FADH2(2-) + 2 Fe(III)hydroxamate → Flavin adenine dinucleotide oxidized + 2 iron(2+) + 2 Fe(III)hydoxamate, unloaded + 2 hydron  (cytosol)

297. Coprogen(Fe(III)) reductase
   2 Coprogen + FADH2(2-) → 2 Coprogen unloaded (no Fe(III)) + Flavin adenine dinucleotide oxidized + 2 iron(2+) + 2 hydron  (cytosol)

298. Acyl-CoA dehydrogenase (hexadecanoyl-CoA)
   Flavin adenine dinucleotide oxidized + palmitoyl-CoA(4-) ⇌ FADH2(2-) + (E)-hexadec-2-enoyl-CoA(4-)  (cytosol)
   Genes: KJKPBCMM_00947

299. Acyl-CoA dehydrogenase (octadecanoyl-CoA)
   Flavin adenine dinucleotide oxidized + stearoyl-CoA(4-) ⇌ FADH2(2-) + trans-2-octadecenoyl-CoA(4-)  (cytosol)
   Genes: KJKPBCMM_00947

300. Acyl-CoA dehydrogenase (dodecanoyl-CoA)
   lauroyl-CoA(4-) + Flavin adenine dinucleotide oxidized ⇌ trans-dodec-2-enoyl-CoA(4-) + FADH2(2-)  (cytosol)
   Genes: KJKPBCMM_00947

301. Acyl-CoA dehydrogenase (octanoyl-CoA)
   Flavin adenine dinucleotide oxidized + octanoyl-CoA(4-) ⇌ FADH2(2-) + trans-oct-2-enoyl-CoA(4-)  (cytosol)
   Genes: KJKPBCMM_00947

302. Acyl-CoA dehydrogenase (hexanoyl-CoA)
   Flavin adenine dinucleotide oxidized + hexanoyl-CoA(4-) ⇌ FADH2(2-) + trans-hex-2-enoyl-CoA(4-)  (cytosol)
   Genes: KJKPBCMM_00947

303. Acyl-CoA dehydrogenase (decanoyl-CoA)
   decanoyl-CoA(4-) + Flavin adenine dinucleotide oxidized ⇌ trans-dec-2-enoyl-CoA(4-) + FADH2(2-)  (cytosol)
   Genes: KJKPBCMM_00947

304. Acyl-CoA dehydrogenase (tetradecanoyl-CoA)
   Flavin adenine dinucleotide oxidized + myristoyl-CoA(4-) ⇌ FADH2(2-) + trans-tetradec-2-enoyl-CoA(4-)  (cytosol)
   Genes: KJKPBCMM_00947

305. Acyl-CoA dehydrogenase (butanoyl-CoA)
   crotonoyl-CoA(4-) + FADH2(2-) → butyryl-CoA(4-) + Flavin adenine dinucleotide oxidized  (cytosol)
   Genes: KJKPBCMM_02490

306. Acyl-CoA dehydrogenase (butanoyl-CoA)
   butyryl-CoA(4-) + Flavin adenine dinucleotide oxidized → crotonoyl-CoA(4-) + FADH2(2-)  (cytosol)
   Genes: KJKPBCMM_00947

307. Acylphosphatase (C18:0)
   water + Octadecanoyl-phosphate (n-C18:0) → 2 hydron + octadecanoate + hydrogenphosphate  (cytosol)
   Genes: KJKPBCMM_01802

308. 2-acyl-glycerophospho-glycerol acyltransferase (n-C18:0)
   2-Acyl-sn-glycero-3-phosphoglycerol (n-C18:0) + ATP(4-) + octadecanoate → adenosine 5'-monophosphate(2-) + Phosphatidylglycerol (dioctadecanoyl, n-C18:0) + diphosphate(3-)  (cytosol)
   Genes: KJKPBCMM_03530

309. Phosphatidylglycerol synthase (n-C14:1)
   CDP-1,2-ditetradec-7-enoylglycerol + sn-glycerol 3-phosphate(2-) → cytidine 5'-monophosphate(2-) + hydron + Phosphatidylglycerophosphate (ditetradec-7-enoyl, n-C14:1)  (cytosol)
   Genes: KJKPBCMM_02711

310. Phosphatidylglycerol phosphate phosphatase (n-C14:1)
   water + Phosphatidylglycerophosphate (ditetradec-7-enoyl, n-C14:1) → Phosphatidylglycerol (ditetradec-7-enoyl, n-C14:1) + hydrogenphosphate  (cytosol)
   Genes: KJKPBCMM_01102 or KJKPBCMM_02096

311. Phosphatidylserine syntase (n-C14:1)
   CDP-1,2-ditetradec-7-enoylglycerol + L-serine → cytidine 5'-monophosphate(2-) + hydron + Phosphatidylserine (ditetradec-7-enoyl, n-C14:1)  (cytosol)
   Genes: KJKPBCMM_03308

312. Phosphatidylserine syntase (n-C18:0)
   CDP-1,2-dioctadecanoylglycerol + L-serine → cytidine 5'-monophosphate(2-) + hydron + Phosphatidylserine (dioctadecanoyl, n-C18:0)  (cytosol)
   Genes: KJKPBCMM_03308

313. CDP-Diacylglycerol pyrophostatase (n-C18:0)
   CDP-1,2-dioctadecanoylglycerol + water → cytidine 5'-monophosphate(2-) + 2 hydron + 1,2-dioctadecanoyl-sn-glycerol 3-phosphate  (cytosol)
   Genes: KJKPBCMM_00235

314. Phosphatidate phosphatase (n-C18:0)
   water + 1,2-dioctadecanoyl-sn-glycerol 3-phosphate → 1,2-dioctadecanoyl-sn-glycerol + hydrogenphosphate  (cytosol)
   Genes: KJKPBCMM_02096

315. Diacylglycerol kinase (n-C18:0)
   1,2-dioctadecanoyl-sn-glycerol + ATP(4-) → ADP(3-) + hydron + 1,2-dioctadecanoyl-sn-glycerol 3-phosphate  (cytosol)
   Genes: KJKPBCMM_00363

316. CDP-Diacylglycerol pyrophostatase (n-C14:0)
   CDP-1,2-ditetradecanoylglycerol + water → cytidine 5'-monophosphate(2-) + 2 hydron + 1,2-dimyrsitoylphosphatidate(2-)  (cytosol)
   Genes: KJKPBCMM_00235

317. Phosphatidylglycerol synthase (n-C14:0)
   CDP-1,2-ditetradecanoylglycerol + sn-glycerol 3-phosphate(2-) → cytidine 5'-monophosphate(2-) + hydron + Phosphatidylglycerophosphate (ditetradecanoyl, n-C14:0)  (cytosol)
   Genes: KJKPBCMM_02711

318. Phosphatidylglycerol phosphate phosphatase (n-C14:0)
   water + Phosphatidylglycerophosphate (ditetradecanoyl, n-C14:0) → Phosphatidylglycerol (ditetradecanoyl, n-C14:0) + hydrogenphosphate  (cytosol)
   Genes: KJKPBCMM_01102 or KJKPBCMM_02096

319. Lipid A disaccaride synthase
   lipid X(2-) + UDP-2,3-bis(3-hydroxytetradecanoyl)glucosamine → hydron + 2,3,2',3'-tetrakis(3-hydroxytetradecanoyl)-alpha-D-glucosaminyl-1,6-beta-D-glucosamine 1-phosphate(2-) + UDP(3-)  (cytosol)
   Genes: KJKPBCMM_00904

320. 3-hydroxyacyl-[acyl-carrier-protein] dehydratase (n-C14:0)
   (R)-3-Hydroxytetradecanoyl-[acyl-carrier protein] → water + Trans-Tetradec-2-enoyl-[acyl-carrier protein]  (cytosol)
   Genes: KJKPBCMM_01788 or KJKPBCMM_00902

321. Phosphatidylglycerol synthase (n-C18:1)
   CDP-1,2-dioctadec-11-enoylglycerol + sn-glycerol 3-phosphate(2-) → cytidine 5'-monophosphate(2-) + hydron + Phosphatidylglycerophosphate (dioctadec-11-enoyl, n-C18:1)  (cytosol)
   Genes: KJKPBCMM_02711

322. Phosphatidylglycerol phosphate phosphatase (n-C18:1)
   water + Phosphatidylglycerophosphate (dioctadec-11-enoyl, n-C18:1) → Phosphatidylglycerol (dioctadec-11-enoyl, n-C18:1) + hydrogenphosphate  (cytosol)
   Genes: KJKPBCMM_02096 or KJKPBCMM_01102

323. Lysophospholipase L2 (acyltransferase, 2-acyl-glycerophosphoglycerol, n-C18:1)
   2-Acyl-sn-glycero-3-phosphoglycerol (n-C18:1) + Phosphatidylglycerol (dioctadec-11-enoyl, n-C18:1) → Acyl phosphatidylglycerol (n-C18:1) + sn-glycero-3-phosphoglycerol(1-)  (cytosol)
   Genes: KJKPBCMM_00125

324. Lysophospholipase L2 (acyltransferase, 2-acyl-glycerophosphoethanolamine, n-C18:1)
   2-Acyl-sn-glycero-3-phosphoethanolamine (n-C18:1) + Phosphatidylglycerol (dioctadec-11-enoyl, n-C18:1) → Acyl phosphatidylglycerol (n-C18:1) + glycerophosphatidylethanolamine  (cytosol)
   Genes: KJKPBCMM_00125

325. Cyclopropane fatty acid synthase (Phosphatidylglycerol, n-C18:0)
   2 (S)-S-adenosyl-L-methionine + Phosphatidylglycerol (dioctadec-11-enoyl, n-C18:1) → 2 S-adenosyl-L-homocysteine zwitterion + Cyclopropane phosphatidylglycerol (dioctadec-11,12-cyclo-anoyl, n-C18:0 cyclo) + 2 hydron  (cytosol)
   Genes: KJKPBCMM_02456

326. Phosphatidylserine syntase (n-C18:1)
   CDP-1,2-dioctadec-11-enoylglycerol + L-serine → cytidine 5'-monophosphate(2-) + hydron + Phosphatidylserine (dioctadec-11-enoyl, n-C18:1)  (cytosol)
   Genes: KJKPBCMM_03308

327. Ribonucleoside-diphosphate reductase (GDP) (glutaredoxin)
   GDP(3-) + Glutaredoxin (reduced) → dGDP(3-) + Glutaredoxin (oxidized) + water  (cytosol)
   Genes: (KJKPBCMM_01684 and KJKPBCMM_03365 and KJKPBCMM_03366) or (KJKPBCMM_03365 and KJKPBCMM_03366 and KJKPBCMM_01894) or (KJKPBCMM_03365 and KJKPBCMM_03366 and KJKPBCMM_02448) or (KJKPBCMM_03365 and KJKPBCMM_03366 and KJKPBCMM_04305)

328. Phosphatidylserine syntase (n-C16:1)
   CDP-1,2-dihexadec-9-enoylglycerol + L-serine → cytidine 5'-monophosphate(2-) + hydron + Phosphatidylserine (dihexadec-9-enoyl, n-C16:1)  (cytosol)
   Genes: KJKPBCMM_03308

329. Phosphatidylglycerol synthase (n-C16:1)
   CDP-1,2-dihexadec-9-enoylglycerol + sn-glycerol 3-phosphate(2-) → cytidine 5'-monophosphate(2-) + hydron + Phosphatidylglycerophosphate (dihexadec-9-enoyl, n-C16:1)  (cytosol)
   Genes: KJKPBCMM_02711

330. Phosphatidylglycerol phosphate phosphatase (n-C16:1)
   water + Phosphatidylglycerophosphate (dihexadec-9-enoyl, n-C16:1) → Phosphatidylglycerol (dihexadec-9-enoyl, n-C16:1) + hydrogenphosphate  (cytosol)
   Genes: KJKPBCMM_01102 or KJKPBCMM_02096

331. FMNH2-dependent monooxygenase (butanesulfonate)
   butane-1-sulfonate + FMNH2(2-) + dioxygen → butanal + FMN + water + hydron + sulfite  (cytosol)
   Genes: KJKPBCMM_01769

332. Fe(III)hydroxamate reductase
   2 Fe(III)hydroxamate + FMNH2(2-) → 2 iron(2+) + 2 Fe(III)hydoxamate, unloaded + FMN + 2 hydron  (cytosol)

333. FMNH2-dependent monooxygenase (sulfoacetate)
   FMNH2(2-) + dioxygen + sulfonatoacetate → FMN + glyoxylate + water + hydron + sulfite  (cytosol)
   Genes: KJKPBCMM_01769

334. Ferrichrome reductase
   2 Ferrichrome + FMNH2(2-) → 2 iron(2+) + 2 Ferrichrome minus Fe(III) + FMN + 2 hydron  (cytosol)

335. Aerobactin reductase
   2 Aerobactin + FMNH2(2-) → 2 aerobactinate(3-) + 2 iron(2+) + FMN + 2 hydron  (cytosol)

336. Ferroxamine reductase
   2 Generic ferrioxamine-Fe-III + FMNH2(2-) → 2 iron(2+) + 2 Ferroxamine minus Fe(3) + FMN + 2 hydron  (cytosol)
   Genes: KJKPBCMM_00684

337. Fe-enterobactin reduction (Fe(III)-unloading)
   2 Fe-enterobactin + FMNH2(2-) → 2 enterobactin + 2 iron(2+) + FMN + 2 hydron  (cytosol)

338. FMNH2-dependent monooxygenase (methanesulfonate)
   FMNH2(2-) + methanesulfonate + dioxygen → formaldehyde + FMN + water + hydron + sulfite  (cytosol)
   Genes: KJKPBCMM_01769

339. Coprogen(Fe(III)) reductase
   2 Coprogen + FMNH2(2-) → 2 Coprogen unloaded (no Fe(III)) + 2 iron(2+) + FMN + 2 hydron  (cytosol)

340. Dihydroneopterin aldolase reversible
   Dihydroneopterin ⇌ 2-amino-6-(hydroxymethyl)-7,8-dihydropteridin-4-ol + (Z)-1,2-ethenediol  (cytosol)
   Genes: KJKPBCMM_03744

341. CDP-Diacylglycerol pyrophostatase (n-C12:0)
   CDP-1,2-didodecanoylglycerol + water → cytidine 5'-monophosphate(2-) + 2 hydron + 1,2-didodecanoyl-sn-glycerol 3-phosphate  (cytosol)
   Genes: KJKPBCMM_00235

342. Phosphatidylserine syntase (n-C12:0)
   CDP-1,2-didodecanoylglycerol + L-serine → cytidine 5'-monophosphate(2-) + hydron + Phosphatidylserine (didodecanoyl, n-C12:0)  (cytosol)
   Genes: KJKPBCMM_03308

343. Acyl-phosphate:glycerol-3-phosphate acyltransferase (C18:1)
   sn-glycerol 3-phosphate(2-) + Octadecanoyl-phosphate (n-C18:1) → 1-octadec-11-enoyl-sn-glycerol 3-phosphate + hydron + hydrogenphosphate  (cytosol)
   Genes: KJKPBCMM_03745

344. Acylphosphatase (C18:1)
   water + Octadecanoyl-phosphate (n-C18:1) → 2 hydron + oleate + hydrogenphosphate  (cytosol)
   Genes: KJKPBCMM_01802

345. 2-acyl-glycerophospho-glycerol acyltransferase (n-C18:1)
   2-Acyl-sn-glycero-3-phosphoglycerol (n-C18:1) + ATP(4-) + oleate → adenosine 5'-monophosphate(2-) + Phosphatidylglycerol (dioctadec-11-enoyl, n-C18:1) + diphosphate(3-)  (cytosol)
   Genes: KJKPBCMM_03530

346. 2-acyl-glycerophospho-ethanolamine acyltransferase (n-C18:1)
   2-Acyl-sn-glycero-3-phosphoethanolamine (n-C18:1) + ATP(4-) + oleate → adenosine 5'-monophosphate(2-) + Phosphatidylethanolamine (dioctadec-11-enoyl, n-C18:1) + diphosphate(3-)  (cytosol)
   Genes: KJKPBCMM_03530

347. L-methionine-S-oxide reductase
   L-methionine (S)-S-oxide + Reduced thioredoxin → water + L-methionine + Oxidized thioredoxin  (cytosol)
   Genes: (KJKPBCMM_03305 and KJKPBCMM_00550) or (KJKPBCMM_00078 and KJKPBCMM_00550) or (KJKPBCMM_04236 and KJKPBCMM_03305) or (KJKPBCMM_04236 and KJKPBCMM_00078)

348. L-methionine-R-sulfoxide reductase
   L-methionine (R)-S-oxide + Reduced thioredoxin → water + L-methionine + Oxidized thioredoxin  (cytosol)
   Genes: (KJKPBCMM_03305 and KJKPBCMM_02576) or (KJKPBCMM_00078 and KJKPBCMM_02576) or (KJKPBCMM_02631 and KJKPBCMM_00078) or (KJKPBCMM_02631 and KJKPBCMM_03305)

349. Ribonucleoside-diphosphate reductase (GDP)
   GDP(3-) + Reduced thioredoxin → dGDP(3-) + water + Oxidized thioredoxin  (cytosol)
   Genes: (KJKPBCMM_00078 and KJKPBCMM_02977 and KJKPBCMM_02978) or (KJKPBCMM_03305 and KJKPBCMM_02977 and KJKPBCMM_02978)

350. Hydrogen peroxide reductase (thioredoxin)
   hydrogen peroxide + Reduced thioredoxin → 2 water + Oxidized thioredoxin  (cytosol)
   Genes: (KJKPBCMM_00078 and KJKPBCMM_03197) or KJKPBCMM_02506 or (KJKPBCMM_03305 and KJKPBCMM_03197)

351. DsbD reductase
   Fused thiol:disulfide interchange protein (oxidized) + Reduced thioredoxin → Fused thiol:disulfide interchange protein (reduced) + Oxidized thioredoxin  (cytosol)
   Genes: (KJKPBCMM_03305 and KJKPBCMM_00463) or (KJKPBCMM_00078 and KJKPBCMM_00463)

352. Heme O synthase
   2-trans,6-trans-farnesyl diphosphate(3-) + water + ferroheme b(2-) → ferroheme o(2-) + diphosphate(3-)  (cytosol)
   Genes: KJKPBCMM_01115

353. isochorismate synthase
   chorismate(2-) → isochorismate(2-)  (cytosol)
   Genes: KJKPBCMM_01279

354. Dihydroneopterin monophosphate dephosphorylase
   7,8-dihydroneopterin 3'-phosphate(2-) + water → Dihydroneopterin + hydrogenphosphate  (cytosol)

355. Dihydroneopterin epimerase
   Dihydroneopterin ⇌ 7,8-dihydromonapterin  (cytosol)
   Genes: KJKPBCMM_03744

356. Cyanide sulfurtransferase
   hydrogen cyanide + Thiosulfate → hydron + sulfite + thiocyanate  (cytosol)
   Genes: KJKPBCMM_04104 or KJKPBCMM_03358 or KJKPBCMM_03240

357. GDP-D-mannose dehydratase
   GDP-alpha-D-mannose(2-) → Ecoli_panGEMs__gdpofuc_DUP1 + water  (cytosol)
   Genes: KJKPBCMM_02795

358. GDP-4-dehydro-6-deoxy-D-mannose epimerase
   Ecoli_panGEMs__gdpofuc_DUP1 → GDP-4-dehydro-6-deoxy-alpha-D-mannose(2-)  (cytosol)
   Genes: KJKPBCMM_02794

359. glutaminase
   L-glutamine + water → L-glutamate(1-) + ammonium  (cytosol)
   Genes: KJKPBCMM_01173 or KJKPBCMM_02323

360. DTDP-4-amino-4,6-dideoxy-D-glucose transaminase
   dTDP-4-dehydro-6-deoxy-alpha-D-glucose(2-) + L-glutamate(1-) → 2-oxoglutarate(2-) + DTDP-4-amino-4,6-dideoxy-D-galactose  (cytosol)
   Genes: KJKPBCMM_00088

361. L-ascorbate 6-phosphate lactonase
   L-ascorbate-6-phosphate + water → 3-dehydro-L-gulonate 6-phosphate + hydron  (cytosol)
   Genes: KJKPBCMM_00519

362. Phosphonate hydrogenase (periplasm)
   water + hydrogenphosphite → dihydrogen + hydrogenphosphate  (periplasm)
   Genes: KJKPBCMM_01066

363. Cyanide sulfurtransferase (periplasmic)
   hydrogen cyanide + Thiosulfate → hydron + sulfite + thiocyanate  (periplasm)
   Genes: KJKPBCMM_02126

364. superoxide dismutase, EC 1.15.1.1
   2 hydron + 2 superoxide → hydrogen peroxide + dioxygen  (periplasm)
   Genes: KJKPBCMM_02440

365. Core oligosaccharide lipid A:hexadecanoate transferase (n-C16:0) (extracellular membrane)
   Core oligosaccharide lipid A + hydron + hexadecanoate → water + Hepta-acylated core oligosaccharide lipid A (E. coli)  (extracellular space)
   Genes: KJKPBCMM_01313

366. Lipid A:hexadecanoate transferase (n-C16:0) (extracellular membrane)
   hydron + hexadecanoate + (Kdo)2-lipid A(6-) (E. coli) → water + Hepta-acylated KDO(2)-lipid (A)  (extracellular space)
   Genes: KJKPBCMM_01313

367. Enterobacterial common antigen polymerase (periplasm)
   2 alpha-D-FucNAc4-(1->4)-beta-D-ManNAcA-(1->4)-D-GlcNAc-undecaprenyl diphosphate(3-) → (enterobacterial common antigen)x2 undecaprenyl-diphosphate + hydron + ditrans,polycis-undecaprenyl diphosphate(3-)  (periplasm)
   Genes: KJKPBCMM_00082 and KJKPBCMM_00091

368. Enterobacterial common antigen polymerase (periplasm)
   (enterobacterial common antigen)x2 undecaprenyl-diphosphate + alpha-D-FucNAc4-(1->4)-beta-D-ManNAcA-(1->4)-D-GlcNAc-undecaprenyl diphosphate(3-) → (enterobacterial common antigen)x3 undecaprenyl-diphosphate + hydron + ditrans,polycis-undecaprenyl diphosphate(3-)  (periplasm)
   Genes: KJKPBCMM_00082 and KJKPBCMM_00091

369. Enterobacterial common antigen polymerase (periplasm)
   (enterobacterial common antigen)x3 undecaprenyl-diphosphate + alpha-D-FucNAc4-(1->4)-beta-D-ManNAcA-(1->4)-D-GlcNAc-undecaprenyl diphosphate(3-) → (enterobacterial common antigen)x4 undecaprenyl-diphosphate + hydron + ditrans,polycis-undecaprenyl diphosphate(3-)  (periplasm)
   Genes: KJKPBCMM_00082 and KJKPBCMM_00091

370. Enterobacterial common antigen (x4) O-antigen ligase (periplasm)
   Core oligosaccharide lipid A + (enterobacterial common antigen)x4 undecaprenyl-diphosphate → (enterobacterial common antigen)x4 core oligosaccharide lipid A + hydron + ditrans,polycis-undecaprenyl diphosphate(3-)  (periplasm)
   Genes: GAP

371. Lipid A core kinase (periplasm)
   Core oligosaccharide lipid A + ditrans,polycis-undecaprenyl diphosphate(3-) → Core oligosaccharide lipid A diphosphate + ditrans,polycis-undecaprenyl phosphate(2-)  (periplasm)
   Genes: KJKPBCMM_02919

372. Fe(III)hydroxamate reductase
   2 Fe(III)hydroxamate + 1,5-dihydroriboflavin → 2 iron(2+) + 2 Fe(III)hydoxamate, unloaded + 2 hydron + riboflavin  (cytosol)

373. Fe-enterobactin reduction (Fe(III)-unloading)
   2 Fe-enterobactin + 1,5-dihydroriboflavin → 2 enterobactin + 2 iron(2+) + 2 hydron + riboflavin  (cytosol)

374. 4-amino-4-deoxy-L-arabinotransferase (LPS lipid A modification, periplasmic face of membrane))
   Core oligosaccharide lipid A + Undecaprenyl phosphate-4-amino-4-deoxy-L-arabinose → 4-Amino-4-deoxy-L-arabinose modified core oligosaccharide lipid A + ditrans,polycis-undecaprenyl phosphate(2-)  (periplasm)
   Genes: KJKPBCMM_03000

375. N-Acetyl-D-glucosamine(anhydrous)N-Acetylmuramyl-tetrapeptide amidase
   N-Acetyl-D-glucosamine(anhydrous)N-Acetylmuramyl-tetrapeptide + water → L-alanine-D-glutamate-meso-2,6-diaminoheptanedioate-D-alanine + N-Acetyl-D-glucosamine(anhydrous)N-Acetylmuramic acid  (cytosol)
   Genes: KJKPBCMM_00829

376. Tetrapeptide L,D-carboxypeptidase
   L-alanine-D-glutamate-meso-2,6-diaminoheptanedioate-D-alanine + water → L-alanine-D-glutamate-meso-2,6-diaminoheptanedioate + D-alanine  (cytosol)
   Genes: KJKPBCMM_02002

377. L-alanyl-gamma-D-glutamyl-meso-diaminopimelate hydrolase
   L-alanine-D-glutamate-meso-2,6-diaminoheptanedioate + water → meso-2,6-diaminopimelic acid dizwitterion + L-alanyl-D-glutamate(1-)  (cytosol)
   Genes: KJKPBCMM_02144

378. UDP-N-acetylmuramate:L-alanyl-gamma-D-glutamyl-meso-diaminopimelate ligase
   L-alanine-D-glutamate-meso-2,6-diaminoheptanedioate + ATP(4-) + UDP-N-acetyl-alpha-D-muramate(3-) → ADP(3-) + hydron + hydrogenphosphate + UDP-N-acetyl-alpha-D-muramoyl-L-alanyl-D-gamma-glutamyl-meso-2,6-diaminoheptanedioate(4-)  (cytosol)
   Genes: KJKPBCMM_00560

379. D-Amino acid dehydrogenase
   D-alanine + Flavin adenine dinucleotide oxidized + water → FADH2(2-) + ammonium + pyruvate  (cytosol)
   Genes: KJKPBCMM_01999

380. UDP-N-acetylmuramate:L-alanyl-gamma-D-glutamyl-meso-diaminopimelate-D-alanine ligase
   L-alanine-D-glutamate-meso-2,6-diaminoheptanedioate-D-alanine + ATP(4-) + UDP-N-acetyl-alpha-D-muramate(3-) → ADP(3-) + hydron + hydrogenphosphate + UDP-N-acetylmuramoyl-L-alanyl-D-gamma-glutamyl-meso-2,6-diaminopimelate-D-alanine  (cytosol)
   Genes: KJKPBCMM_00560

381. UDP-N-acetylmuramoyl-L-alanyl-D-gamma-glutamyl-meso-2,6-diaminopimelate-D-alanine L,D-carboxypeptidase
   water + UDP-N-acetylmuramoyl-L-alanyl-D-gamma-glutamyl-meso-2,6-diaminopimelate-D-alanine → D-alanine + UDP-N-acetyl-alpha-D-muramoyl-L-alanyl-D-gamma-glutamyl-meso-2,6-diaminoheptanedioate(4-)  (cytosol)
   Genes: KJKPBCMM_02002

382. N-Acetyl-D-glucosamine(anhydrous)N-Acetylmuramyl beta -1,4-N-acetylglucosaminidase
   N-Acetyl-D-glucosamine(anhydrous)N-Acetylmuramic acid + water → N-acetyl-D-glucosamine + 1,6-anhydro-N-acetyl-beta-muramate  (cytosol)
   Genes: KJKPBCMM_01936

383. 2,3-diaminopropionate amonnia lyase
   2,3-diaminopropionate + water → 2 ammonium + pyruvate  (cytosol)
   Genes: KJKPBCMM_03556

384. Aerobactin reductase
   2 Aerobactin + 1,5-dihydroriboflavin → 2 aerobactinate(3-) + 2 iron(2+) + 2 hydron + riboflavin  (cytosol)

385. Ferroxamine reductase
   2 Generic ferrioxamine-Fe-III + 1,5-dihydroriboflavin → 2 iron(2+) + 2 Ferroxamine minus Fe(3) + 2 hydron + riboflavin  (cytosol)
   Genes: KJKPBCMM_00684

386. Ferrichrome reductase
   2 Ferrichrome + 1,5-dihydroriboflavin → 2 iron(2+) + 2 Ferrichrome minus Fe(III) + 2 hydron + riboflavin  (cytosol)

387. Coprogen(Fe(III)) reductase
   2 Coprogen + 1,5-dihydroriboflavin → 2 Coprogen unloaded (no Fe(III)) + 2 iron(2+) + 2 hydron + riboflavin  (cytosol)

388. Alpha-amylase (periplasm)
   1,4-alpha-D-glucan → Maltohexaose  (periplasm)
   Genes: KJKPBCMM_04259

389. N-Acetyl-D-glucosamine(anhydrous)N-Acetylmuramyl-tetrapeptide L,D-carboxypeptidase
   N-Acetyl-D-glucosamine(anhydrous)N-Acetylmuramyl-tetrapeptide + water → D-alanine + N-Acetyl-D-glucosamine(anhydrous)N-Acetylmuramyl-tripeptide  (cytosol)
   Genes: KJKPBCMM_02002

390. N-Acetyl-D-glucosamine(anhydrous)N-Acetylmuramyl-tripeptide amidase
   N-Acetyl-D-glucosamine(anhydrous)N-Acetylmuramyl-tripeptide + water → L-alanine-D-glutamate-meso-2,6-diaminoheptanedioate + N-Acetyl-D-glucosamine(anhydrous)N-Acetylmuramic acid  (cytosol)
   Genes: KJKPBCMM_00829

391. N-Acetyl-D-glucosamine(anhydrous)N-Acetylmuramyl-tripeptide beta -1,4-N-acetylglucosaminidase
   N-Acetyl-D-glucosamine(anhydrous)N-Acetylmuramyl-tripeptide + water → N-acetyl-D-glucosamine + 1,6-anhydrous-N-Acetylmuramyl-tripeptide  (cytosol)
   Genes: KJKPBCMM_01936

392. Anhydrous-N-Acetylmuramyl-tripeptide amidase
   1,6-anhydrous-N-Acetylmuramyl-tripeptide + water → L-alanine-D-glutamate-meso-2,6-diaminoheptanedioate + 1,6-anhydro-N-acetyl-beta-muramate  (cytosol)
   Genes: KJKPBCMM_00829

393. Selenophosphate synthase
   ATP(4-) + water + selanide → adenosine 5'-monophosphate(2-) + hydrogenphosphate + Selenophosphate  (cytosol)
   Genes: KJKPBCMM_02562

394. selenophosphate:O-phospho-L-seryl-tRNASec selenium transferase
   Ecoli_panGEMs__C16638 + water + Selenophosphate → 2 hydrogenphosphate + Ecoli_panGEMs__sectrna  (cytosol)
   Genes: KJKPBCMM_04283

395. Undecaprenyl phosphate-L-Ara4FN transferase
   ditrans,polycis-undecaprenyl phosphate(2-) + UDP-4-deoxy-4-formamido-beta-L-arabinopyranose(2-) → Undecaprenyl phosphate-4-amino-4-formyl-L-arabinose + UDP(3-)  (cytosol)
   Genes: KJKPBCMM_02997

396. Undecaprenyl phosphate-L-Ara4FN formylase
   water + Undecaprenyl phosphate-4-amino-4-formyl-L-arabinose → formate + Undecaprenyl phosphate-4-amino-4-deoxy-L-arabinose  (cytosol)
   Genes: KJKPBCMM_02999

397. Heptosyltransferase II (LPS core synthesis)
   ADP-L-glycero-beta-D-manno-heptose(2-) + heptosyl-(KDO)2-lipid A(6-) → ADP(3-) + hydron + Heptosyl-heptosyl-kdo2-lipidA  (cytosol)
   Genes: KJKPBCMM_04314

398. LPS heptose kinase I (LPS core synthesis)
   ATP(4-) + Heptosyl-heptosyl-kdo2-lipidA → ADP(3-) + hydron + Phospho-heptosyl-heptosyl-kdo2-lipidA  (cytosol)
   Genes: KJKPBCMM_04325

399. Heptosyltransferase III (LPS core synthesis)
   ADP-L-glycero-beta-D-manno-heptose(2-) + Phospho-heptosyl-heptosyl-kdo2-lipidA → ADP(3-) + hydron + Heptosyl-phospho-heptosyl-heptosyl-kdo2-lipidA  (cytosol)
   Genes: KJKPBCMM_04327

400. LPS heptose kinase II (LPS core synthesis)
   ATP(4-) + Heptosyl-phospho-heptosyl-heptosyl-kdo2-lipidA → ADP(3-) + hydron + Phospho-heptosyl-phospho-heptosyl-heptosyl-kdo2-lipidA  (cytosol)
   Genes: GAP

401. 3-deoxy-D-manno-octulosonic acid transferase III (LPS core biosynthesis)
   CMP-3-deoxy-beta-D-manno-octulosonate(2-) + Phospho-heptosyl-phospho-heptosyl-heptosyl-kdo2-lipidA → cytidine 5'-monophosphate(2-) + hydron + Kdo-phospho-heptosyl-phospho-heptosyl-heptosyl-kdo2-lipidA  (cytosol)
   Genes: GAP

402. Rhamnosyltransferase I (LPS core biosynthesis)
   dTDP-6-deoxy-beta-L-mannose(2-) + Kdo-phospho-heptosyl-phospho-heptosyl-heptosyl-kdo2-lipidA → dTDP(3-) + hydron + Inner core oligosaccharide lipid A (E coli)  (cytosol)
   Genes: GAP

403. Glucosyltransferase I (LPS core synthesis)
   Inner core oligosaccharide lipid A (E coli) + UDP-alpha-D-glucose(2-) → Glucosyl-inner core oligosaccharide lipid A + hydron + UDP(3-)  (cytosol)
   Genes: KJKPBCMM_04326

404. Galactosyltransferase I (LPS core synthesis)
   Glucosyl-inner core oligosaccharide lipid A + UDP-alpha-D-glucose(2-) → Galactosyl-glucosyl-inner core oligosaccharide lipid A + hydron + UDP(3-)  (cytosol)
   Genes: GAP

405. Glucosyltransferase II (LPS core synthesis)
   Galactosyl-glucosyl-inner core oligosaccharide lipid A + UDP-alpha-D-glucose(2-) → Glucosyl-galactosyl-glucosyl-inner core oligosaccharide lipid A + hydron + UDP(3-)  (cytosol)
   Genes: GAP

406. Glucosyltransferase III (LPS core synthesis)
   Glucosyl-galactosyl-glucosyl-inner core oligosaccharide lipid A + UDP-alpha-D-glucose(2-) → Glucosyl-glucosyl-galactosyl-glucosyl-inner core oligosaccharide lipid A + hydron + UDP(3-)  (cytosol)
   Genes: GAP

407. Heptosyltransferase IV (LPS core synthesis)
   ADP-L-glycero-beta-D-manno-heptose(2-) + Glucosyl-glucosyl-galactosyl-glucosyl-inner core oligosaccharide lipid A → ADP(3-) + Core oligosaccharide lipid A + hydron  (cytosol)
   Genes: GAP

408. ATP maintenance requirement
   ATP(4-) + water → ADP(3-) + hydron + hydrogenphosphate  (cytosol)
   Genes: KJKPBCMM_01339 or KJKPBCMM_00488

409. Phosphoribosylaminoimidazole synthase
   ATP(4-) + 2-formamido-N(1)-(5-O-phosphonato-beta-D-ribosyl)acetamidine → ADP(3-) + 5-amino-1-(5-phospho-D-ribosyl)imidazole + 2 hydron + hydrogenphosphate  (cytosol)
   Genes: KJKPBCMM_03217

410. Phosphoribosylaminoimidazole carboxylase
   5-amino-1-(5-phospho-D-ribosyl)imidazole + ATP(4-) + hydrogencarbonate → 5-carboxylatoamino-1-(5-O-phosphonato-D-ribosyl)imidazole(3-) + ADP(3-) + hydron + hydrogenphosphate  (cytosol)
   Genes: KJKPBCMM_01208

411. Phospholipase A1 (phosphatidylethanolamine, n-C14:0) (periplasm)
   water + Phosphatidylethanolamine (ditetradecanoyl, n-C14:0) → PE(0:0/14:0) + hydron + tetradecanoate  (periplasm)
   Genes: KJKPBCMM_00121

412. Phospholipase A1 (phosphatidylethanolamine, n-C16:1) (periplasm)
   water + Phosphatidylethanolamine (dihexadec-9enoyl, n-C16:1) → 2-Acyl-sn-glycero-3-phosphoethanolamine (n-C16:1) + hydron + palmitoleate  (periplasm)
   Genes: KJKPBCMM_00121

413. Lysophospholipase L2 (2-acylglycerophosphoglycerol, n-C16:1)
   2-Acyl-sn-glycero-3-phosphoglycerol (n-C16:1) + water → sn-glycero-3-phosphoglycerol(1-) + hydron + palmitoleate  (cytosol)
   Genes: KJKPBCMM_00125

414. Lysophospholipase L2 (2-acylglycerophosphoglycerol, n-C18:1)
   2-Acyl-sn-glycero-3-phosphoglycerol (n-C18:1) + water → sn-glycero-3-phosphoglycerol(1-) + hydron + oleate  (cytosol)
   Genes: KJKPBCMM_00125

415. Lysophospholipase L2 (2-acylglycerophosphoethanolamine, n-C14:1)
   2-Acyl-sn-glycero-3-phosphoethanolamine (n-C14:1) + water → glycerophosphatidylethanolamine + hydron + myristoleate  (cytosol)
   Genes: KJKPBCMM_00125

416. Lysophospholipase L2 (2-acylglycerophosphoethanolamine, n-C16:1)
   2-Acyl-sn-glycero-3-phosphoethanolamine (n-C16:1) + water → glycerophosphatidylethanolamine + hydron + palmitoleate  (cytosol)
   Genes: KJKPBCMM_00125

417. Lysophospholipase L2 (2-acylglycerophosphoethanolamine, n-C18:1)
   2-Acyl-sn-glycero-3-phosphoethanolamine (n-C18:1) + water → glycerophosphatidylethanolamine + hydron + oleate  (cytosol)
   Genes: KJKPBCMM_00125

418. Lysophospholipase L2 (2-acylglycerophosphoglycerol, n-C18:0)
   2-Acyl-sn-glycero-3-phosphoglycerol (n-C18:0) + water → sn-glycero-3-phosphoglycerol(1-) + hydron + octadecanoate  (cytosol)
   Genes: KJKPBCMM_00125

419. Lysophospholipase L2 (2-acylglycerophosphoglycerol, n-C14:1)
   2-Acyl-sn-glycero-3-phosphoglycerol (n-C14:1) + water → sn-glycero-3-phosphoglycerol(1-) + hydron + myristoleate  (cytosol)
   Genes: KJKPBCMM_00125

420. Phospholipase A1 (phosphatidylethanolamine, n-C12:0) (periplasm)
   water + Phosphatidylethanolamine (didodecanoyl, n-C12:0) → 2-Acyl-sn-glycero-3-phosphoethanolamine (n-C12:0) + dodecanoate + hydron  (periplasm)
   Genes: KJKPBCMM_00121

421. Apolipoprotein N-acyltransferase (phosphatidylethanolamine, periplasm)
   Applipoprotein + 1,2-dihexadecanoyl-sn-glycero-3-phosphoethanolamine zwitterion → 2-hexadecanoyl-sn-glycero-3-phosphoethanolamine zwitterion + Lipoprotein  (periplasm)
   Genes: KJKPBCMM_02472 and KJKPBCMM_01349

422. Phospholipase A1 (phosphatidylethanolamine, n-C18:1) (periplasm)
   water + Phosphatidylethanolamine (dioctadec-11-enoyl, n-C18:1) → 2-Acyl-sn-glycero-3-phosphoethanolamine (n-C18:1) + hydron + oleate  (periplasm)
   Genes: KJKPBCMM_00121

423. Phosphatidylglycerol phosphate phosphatase (periplasm, n-C14:0)
   water + Phosphatidylglycerophosphate (ditetradecanoyl, n-C14:0) → Phosphatidylglycerol (ditetradecanoyl, n-C14:0) + hydrogenphosphate  (periplasm)
   Genes: KJKPBCMM_01102 or KJKPBCMM_02096

424. Phospholipase A1 (phosphatidylglycerol, n-C14:0) (periplasm)
   water + Phosphatidylglycerol (ditetradecanoyl, n-C14:0) → 2-Acyl-sn-glycero-3-phosphoglycerol (n-C14:0) + hydron + tetradecanoate  (periplasm)
   Genes: KJKPBCMM_00121

425. Phospholipase A2 (phosphatidylglycerol, n-C14:0) (periplasm)
   water + Phosphatidylglycerol (ditetradecanoyl, n-C14:0) → 1-tetradecanoyl-sn-glycero-3-phospho-(1'-sn-glycerol)(1-) + hydron + tetradecanoate  (periplasm)
   Genes: KJKPBCMM_00121

426. Cardiolipin synthase (periplasmic, n-C14:0)
   2 Phosphatidylglycerol (ditetradecanoyl, n-C14:0) ⇌ Cardiolipin (tetratetradecanoyl, n-C14:0) + glycerol  (periplasm)
   Genes: KJKPBCMM_02062 or KJKPBCMM_01595

427. Cardiolipin hydrolase (periplasm, n-C14:0)
   Cardiolipin (tetratetradecanoyl, n-C14:0) + water → hydron + 1,2-dimyrsitoylphosphatidate(2-) + Phosphatidylglycerol (ditetradecanoyl, n-C14:0)  (periplasm)

428. Phospholipase A2 (phosphatidate, n-C14:0) (periplasm)
   water + 1,2-dimyrsitoylphosphatidate(2-) → 1-tetradecanoyl-sn-glycerol 3-phosphate + hydron + tetradecanoate  (periplasm)
   Genes: KJKPBCMM_00121

429. Lysophospholipase L1 (2-acylglycerophosphotidate, n-C14:0) (periplasm)
   1-tetradecanoyl-sn-glycerol 3-phosphate + water → sn-glycerol 3-phosphate(2-) + hydron + tetradecanoate  (periplasm)
   Genes: KJKPBCMM_01182

430. Phospholipase A1 (phosphatidate, n-C14:0) (periplasm)
   water + 1,2-dimyrsitoylphosphatidate(2-) → 2-tetradecanoyl-sn-glycerol 3-phosphate + tetradecanoate  (periplasm)
   Genes: KJKPBCMM_00121

431. Cardiolipin synthase (periplasmic, n-C18:0)
   2 Phosphatidylglycerol (dioctadecanoyl, n-C18:0) ⇌ Cardiolipin (tetraoctadecanoyl, n-C18:0) + glycerol  (periplasm)
   Genes: KJKPBCMM_02062 or KJKPBCMM_01595

432. Cardiolipin hydrolase (periplasm, n-C18:0)
   Cardiolipin (tetraoctadecanoyl, n-C18:0) + water → hydron + 1,2-dioctadecanoyl-sn-glycerol 3-phosphate + Phosphatidylglycerol (dioctadecanoyl, n-C18:0)  (periplasm)

433. Phosphatidate phosphatase (periplasmic, n-C18:0)
   water + 1,2-dioctadecanoyl-sn-glycerol 3-phosphate → 1,2-dioctadecanoyl-sn-glycerol + hydrogenphosphate  (periplasm)
   Genes: KJKPBCMM_02096

434. Phospholipase A2 (phosphatidate, n-C18:0) (periplasm)
   water + 1,2-dioctadecanoyl-sn-glycerol 3-phosphate → 1-stearoyl-sn-glycero-3-phosphate(2-) + hydron + octadecanoate  (periplasm)
   Genes: KJKPBCMM_00121

435. Phospholipase A1 (phosphatidate, n-C18:0) (periplasm)
   water + 1,2-dioctadecanoyl-sn-glycerol 3-phosphate → 2-octadecanoyl-sn-glycerol 3-phosphate + octadecanoate  (periplasm)
   Genes: KJKPBCMM_00121

436. Phospholipase A1 (phosphatidylglycerol, n-C18:0) (periplasm)
   water + Phosphatidylglycerol (dioctadecanoyl, n-C18:0) → 2-Acyl-sn-glycero-3-phosphoglycerol (n-C18:0) + hydron + octadecanoate  (periplasm)
   Genes: KJKPBCMM_00121

437. Phospholipase A2 (phosphatidylglycerol, n-C18:0) (periplasm)
   water + Phosphatidylglycerol (dioctadecanoyl, n-C18:0) → 1-octadecanoyl-sn-glycero-3-phospho-(1'-sn-glycerol)(1-) + hydron + octadecanoate  (periplasm)
   Genes: KJKPBCMM_00121

438. Cardiolipin synthase (periplasmic, n-C18:1)
   2 Phosphatidylglycerol (dioctadec-11-enoyl, n-C18:1) ⇌ Cardiolipin (tetraoctadec-11-enoyl, n-C18:1) + glycerol  (periplasm)
   Genes: KJKPBCMM_02062 or KJKPBCMM_01595

439. Cardiolipin hydrolase (periplasm, n-C18:1)
   Cardiolipin (tetraoctadec-11-enoyl, n-C18:1) + water → hydron + 1,2-dioctadec-11-enoyl-sn-glycerol 3-phosphate + Phosphatidylglycerol (dioctadec-11-enoyl, n-C18:1)  (periplasm)